One subsystem of bin27.fa_assembly.RAST.mdl (vicru93/Community-scale-metabolic-modelling-in-AD), a genome-scale metabolic model of an organism or community that the file does not name: 19 reactions and 28 genes.
The model file names no subsystems; reactions are grouped by the subsystem or pathway that their identifiers have in BiGG, VMH, KEGG or MetaCyc, so a group may be only a fragment of its pathway.

1. N2-Acetyl-L-ornithine:2-oxoglutarate aminotransferase, EC 2.6.1.11
   2-Oxoglutarate + N-Acetylornithine <=> L-Glutamate + 2-Acetamido-5-oxopentanoate  (cytosol)
   Genes: bin27.fa_assembly.RAST.CDS.491_mRNA and bin27.fa_assembly.RAST.CDS.491 and bin27.fa_assembly.RAST.CDS.989 and bin27.fa_assembly.RAST.CDS.989_mRNA

2. Acetyl-CoA:L-glutamate N-acetyltransferase, EC 2.3.1.1
   Acetyl-CoA + L-Glutamate => CoA + H+ + N-Acetyl-L-glutamate  (cytosol)
   Genes: (bin27.fa_assembly.RAST.CDS.1503 and bin27.fa_assembly.RAST.CDS.1543) or (bin27.fa_assembly.RAST.CDS.922 and bin27.fa_assembly.RAST.CDS.922_mRNA and bin27.fa_assembly.RAST.CDS.923 and bin27.fa_assembly.RAST.CDS.923_mRNA)

3. N2-Acetyl-L-ornithine:L-glutamate N-acetyltransferase, EC 2.3.1.35
   L-Glutamate + N-Acetylornithine <=> Ornithine + N-Acetyl-L-glutamate  (cytosol)
   Genes: bin27.fa_assembly.RAST.CDS.1503 and bin27.fa_assembly.RAST.CDS.1543

4. L-ornithine ammonia-lyase (cyclizing; L-proline-forming), EC 4.3.1.12
   Ornithine => NH3 + L-Proline  (cytosol)
   Genes: bin27.fa_assembly.RAST.CDS.2347_mRNA and bin27.fa_assembly.RAST.CDS.2347

5. L-Proline:NADP+ 5-oxidoreductase, EC 1.5.1.2
   NADP + L-Proline <=> NADPH + 2 H+ + 1-Pyrroline-5-carboxylate  (cytosol)
   Genes: bin27.fa_assembly.RAST.CDS.2410 and bin27.fa_assembly.RAST.CDS.2410_mRNA

6. L-Proline:NAD+ 5-oxidoreductase, EC 1.5.1.2
   NAD + L-Proline <=> NADH + 2 H+ + 1-Pyrroline-5-carboxylate  (cytosol)
   Genes: bin27.fa_assembly.RAST.CDS.2410 and bin27.fa_assembly.RAST.CDS.2410_mRNA

7. N2-Acetyl-L-ornithine amidohydrolase, EC 3.5.1.16, 3.5.1.14
   H2O + N-Acetylornithine <=> Acetate + Ornithine  (cytosol)
   Genes: bin27.fa_assembly.RAST.CDS.1318 and bin27.fa_assembly.RAST.CDS.1318_mRNA

8. N-acetyl-L-citrulline amidohydrolase, EC 3.5.1.16
   H2O + N-Acetyl-L-citrulline <=> Acetate + Citrulline  (cytosol)
   Genes: bin27.fa_assembly.RAST.CDS.1318 and bin27.fa_assembly.RAST.CDS.1318_mRNA

9. Carbamoyl-phosphate:L-ornithine carbamoyltransferase, EC 2.1.3.3
   Ornithine + Carbamoylphosphate => Phosphate + H+ + Citrulline  (cytosol)
   Genes: bin27.fa_assembly.RAST.CDS.2992_mRNA and bin27.fa_assembly.RAST.CDS.2992

10. L-ornithine carboxy-lyase (putrescine-forming), EC 4.1.1.17
   Ornithine + H+ => CO2 + Putrescine  (cytosol)

11. ATP:N-acetyl-L-glutamate 5-phosphotransferase, EC 2.7.2.8
   ATP + N-Acetyl-L-glutamate => ADP + n-acetylglutamyl-phosphate  (cytosol)

12. N-acetyl-L-glutamate-5-semialdehyde:NADP+ 5-oxidoreductase (phosphrylating), EC 1.2.1.38
   NADPH + H+ + n-acetylglutamyl-phosphate => NADP + Phosphate + 2-Acetamido-5-oxopentanoate  (cytosol)
   Genes: bin27.fa_assembly.RAST.CDS.1501 and bin27.fa_assembly.RAST.CDS.1501_mRNA

13. L-arginine carboxy-lyase (agmatine-forming), EC 4.1.1.19
   L-Arginine + H+ => CO2 + Agmatine  (cytosol)
   Genes: bin27.fa_assembly.RAST.CDS.2573 and bin27.fa_assembly.RAST.CDS.2573_mRNA

14. 4-Aminobutyraldehyde:NAD+ oxidoreductase, EC 1.2.1.3
   H2O + NADP + 4-Aminobutanal => NADPH + 2 H+ + GABA  (cytosol)
   Genes: bin27.fa_assembly.RAST.CDS.513_mRNA and bin27.fa_assembly.RAST.CDS.513

15. 4-aminobutanal:NAD+ 1-oxidoreductase, EC 1.2.1.-, 1.2.1.19, 1.2.1.3
   H2O + NAD + 4-Aminobutanal => NADH + 2 H+ + GABA  (cytosol)
   Genes: bin27.fa_assembly.RAST.CDS.513_mRNA and bin27.fa_assembly.RAST.CDS.513

16. L-Glutamate 5-semialdehyde:NAD+ oxidoreductase, EC 1.2.1.88, 1.5.1.12
   H2O + NAD + L-Glutamate5-semialdehyde => NADH + L-Glutamate + 2 H+  (cytosol)
   Genes: (bin27.fa_assembly.RAST.CDS.2752_mRNA and bin27.fa_assembly.RAST.CDS.2752) or bin27.fa_assembly.RAST.CDS.2752

17. L-glutamate 5-semialdehyde dehydratase (spontaneous)
   L-Glutamate5-semialdehyde => H2O + H+ + 1-Pyrroline-5-carboxylate  (cytosol)

18. rxn05129
   Phosphocreatine => Phosphate + Creatinine  (cytosol)

19. Creatinine iminohydrolase, EC 3.5.4.21, 3.5.4.1
   H2O + H+ + Creatinine <=> NH3 + N-Methylhydantoin  (cytosol)
   Genes: bin27.fa_assembly.RAST.CDS.2499 and bin27.fa_assembly.RAST.CDS.2499_mRNA

Subsystem: Arginine and proline metabolism